AGORA2 Klebsiella pneumoniae UHKPC32: Phenylpropanoid biosynthesis
Organism: Klebsiella pneumoniae UHKPC32
4 reactions and 2 genes.
Reactions are grouped by the subsystem they have in other AGORA2 strains.

reaction | equation | compartment | EC | gene rule | PMID
CALDHOR: Coniferyl aldehyde:NADP oxidoreductase | Coniferaldehyde + H2O + NADP+ ⇌ Ferulate + 2 H+ + NADPH | cytoplasm | - | WP_002910404.1 or HK48_RS13990 | -
CALDOR: Coniferyl aldehyde:NAD oxidoreductase | Coniferaldehyde + H2O + NAD+ ⇌ Ferulate + 2 H+ + NADH | cytoplasm | - | WP_002910404.1 or HK48_RS13990 | -
SALDOR: sinapoyl aldehyde:NADP oxidoreductase | H2O + NADP+ + Sinapaldehyde ⇌ 2 H+ + NADPH + Sinapate | cytoplasm | - | HK48_RS13990 or WP_002910404.1 | -
SPLALDOR: sinapoyl aldehyde:NAD oxidoreductase | H2O + NAD+ + Sinapaldehyde ⇌ 2 H+ + NADH + Sinapate | cytoplasm | - | WP_002910404.1 or HK48_RS13990 | -